One subsystem of PSTv4_post_ensemble1 (gregmedlock/psy_recon), a genome-scale metabolic model of an organism or community that the file does not name: 6 reactions and 7 genes.

1. histidinol-phosphatase, EC 3.1.3.15
   L-histidinol-phosphate + H2O → H+ + Phosphate + L-Histidinol  (cytosol)
   Genes: PSPTO_0186 or PSPTO_2215

2. ATP phosphoribosyltransferase, EC 2.4.2.17
   ATP + PRPP → Phosphoribosyl-ATP + PPi  (cytosol)
   Genes: PSPTO_4439

3. phosphoribosyl-ATP pyrophosphatase, EC 3.6.1.31
   H2O + Phosphoribosyl-ATP → Phosphoribosyl-AMP + PPi  (cytosol)
   Genes: PSPTO_5154

4. urocanase, EC 4.2.1.49
   4-Imidazolone-5-propanoate ⇌ H2O + Urocanate  (cytosol)
   Genes: PSPTO_5270

5. 1-(5-phosphoribosyl)-5-[(5-phosphoribosylamino)methylideneamino)imidazole-4-carboxamide isomerase (irreversible), EC 5.3.1.16
   phosphoribosylformiminoaicar-phosphate ⇌ phosphoribulosylformimino-AICAR-phosphate  (cytosol)
   Genes: PSPTO_5335

6. imidazoleglycerol-phosphate dehydratase, EC 4.2.1.19
   D-erythro-imidazol-glycerol-phosphate → imidazole acetol-phosphate + H2O  (cytosol)
   Genes: PSPTO_5338

Subsystem: Histidine metabolism